One subsystem of blankName (saracardoso/Metabolic_Models), a genome-scale metabolic model of Homo sapiens: 4 reactions and 2 genes.

1. Protoporphyrinogen Oxidase, Mitochondrial, EC 1.3.3.4
   3 O2 + 2 protoporphyrinogen IX => 6 H2O + 2 protoporphyrin  (mitochondria)
   Genes: PPOX
   Evidence: PMID 8771201
   MetaNetX MNXR103128 Closed in the default model.

2. Ferrochelatase, Mitochondrial, EC 4.99.1.1
   Fe2+ + protoporphyrin => 2 H+ + heme  (mitochondria)
   Genes: FECH
   Evidence: PMID 7983009
   Rhea 22586, 22584; MetaNetX MNXR99471 Closed in the default model.

3. Protoporphyrinogen Oxidase (Aerobic)
   1.5 O2 + protoporphyrinogen IX => 3 H2O + protoporphyrin  (cytosol)
   Evidence: PMID 21749716
   MetaNetX MNXR103128 Closed in the default model.

4. Ferrochelatase, Cytosol
   Fe2+ + protoporphyrin => 2 H+ + heme  (cytosol)
   Evidence: PMID 21749716
   MetaNetX MNXR99471

Subsystem: Heme synthesis